Reactions with no subsystem in an organism or community that the file does not name (part 11 of 15)
Subsystem of P_putida_iJP962 (ankueken/SCC), a genome-scale metabolic model of an organism or community that the file does not name. It holds 3667 reactions and 905 genes.

reaction | equation | compartment | EC | gene rule | PMID
IR00890_k1: O-Phospho-L-homoserine phospho-lyase (adding water)_k1 | H2O + O-Phospho-L-homoserine + Enzyme_GPR_16 -> Enzyme_GPR_16_complex | several | - | (PP0662) or (PP1471) | -
IR00890_k1_rev: O-Phospho-L-homoserine phospho-lyase (adding water)_k1 | Enzyme_GPR_16_complex -> H2O + O-Phospho-L-homoserine + Enzyme_GPR_16 | several | - | (PP0662) or (PP1471) | -
Enzyme_GPR_16_Import_Export | Enzyme_GPR_16 -> | several | - | unknown gene | -
IR00890_k2: O-Phospho-L-homoserine phospho-lyase (adding water)_k2 | Enzyme_GPR_16_complex -> Orthophosphate + L-Threonine + Enzyme_GPR_16 | several | - | (PP0662) or (PP1471) | -
RR00988_k2_rev: L-Homoserine:NADP+ oxidoreductase_k2 | L-Aspartate 4-semialdehyde + NADPH + H+ + Enzyme_GPR_377 -> Enzyme_GPR_377_complex | several | - | PP1470 | -
RR00988_k2: L-Homoserine:NADP+ oxidoreductase_k2 | Enzyme_GPR_377_complex -> L-Aspartate 4-semialdehyde + NADPH + H+ + Enzyme_GPR_377 | several | - | PP1470 | -
RR03822_k1: L-Aspartate-4-semialdehyde:NADP+ oxidoreductase (phosphorylating)_k1 | L-Aspartate 4-semialdehyde + Orthophosphate + NADP+ + Enzyme_GPR_51 -> Enzyme_GPR_51_complex | several | - | (PP1992) or (PP1989) | -
RR03822_k1_rev: L-Aspartate-4-semialdehyde:NADP+ oxidoreductase (phosphorylating)_k1 | Enzyme_GPR_51_complex -> L-Aspartate 4-semialdehyde + Orthophosphate + NADP+ + Enzyme_GPR_51 | several | - | (PP1992) or (PP1989) | -
RR03822_k2_rev: L-Aspartate-4-semialdehyde:NADP+ oxidoreductase (phosphorylating)_k2 | 4-Phospho-L-aspartate + NADPH + H+ + Enzyme_GPR_51 -> Enzyme_GPR_51_complex | several | - | (PP1992) or (PP1989) | -
RR03822_k2: L-Aspartate-4-semialdehyde:NADP+ oxidoreductase (phosphorylating)_k2 | Enzyme_GPR_51_complex -> 4-Phospho-L-aspartate + NADPH + H+ + Enzyme_GPR_51 | several | - | (PP1992) or (PP1989) | -
RR00245_k2_rev: ATP:L-aspartate 4-phosphotransferase_k2 | ADP + 4-Phospho-L-aspartate + Enzyme_GPR_514 -> Enzyme_GPR_514_complex | several | - | PP4473 | -
RR00245_k2: ATP:L-aspartate 4-phosphotransferase_k2 | Enzyme_GPR_514_complex -> ADP + 4-Phospho-L-aspartate + Enzyme_GPR_514 | several | - | PP4473 | -
Enzyme_GPR_514_Import_Export | Enzyme_GPR_514 -> | several | - | unknown gene | -
Enzyme_GPR_51_Import_Export | Enzyme_GPR_51 -> | several | - | unknown gene | -
Enzyme_GPR_377_Import_Export | Enzyme_GPR_377 -> | several | - | unknown gene | -
Enzyme_GPR_575_Import_Export | Enzyme_GPR_575 -> | several | - | unknown gene | -
IR00990_k2: Succinyl-CoA:L-homoserine O-succinyltransferase_k2 | Enzyme_GPR_575_complex -> O-Succinyl-L-homoserine + CoA + Enzyme_GPR_575 | several | - | PP5097 | -
IR10058_k1: O-succinylhomoserine lyase (H2S)_k1 | O-Succinyl-L-homoserine + Hydrogen sulfide + Enzyme_GPR_428 -> Enzyme_GPR_428_complex | several | - | PP2001 | -
IR10058_k1_rev: O-succinylhomoserine lyase (H2S)_k1 | Enzyme_GPR_428_complex -> O-Succinyl-L-homoserine + Hydrogen sulfide + Enzyme_GPR_428 | several | - | PP2001 | -
RR00529_k1: Hydrogen-sulfide:NADP+ oxidoreductase_k1 | 3 H2O + 3 NADP+ + Hydrogen sulfide + Enzyme_GPR_20 -> Enzyme_GPR_20_complex | several | - | PP0860 and PP2371 | -
RR00529_k1_rev: Hydrogen-sulfide:NADP+ oxidoreductase_k1 | Enzyme_GPR_20_complex -> 3 H2O + 3 NADP+ + Hydrogen sulfide + Enzyme_GPR_20 | several | - | PP0860 and PP2371 | -
IR00555_k1: O3-Acetyl-L-serine acetate-lyase (adding hydrogen sulfide)_k1 | O-Acetyl-L-serine + Hydrogen sulfide + Enzyme_GPR_103 -> Enzyme_GPR_103_complex | several | - | (PP4571) or (PP1654) | -
IR00555_k1_rev: O3-Acetyl-L-serine acetate-lyase (adding hydrogen sulfide)_k1 | Enzyme_GPR_103_complex -> O-Acetyl-L-serine + Hydrogen sulfide + Enzyme_GPR_103 | several | - | (PP4571) or (PP1654) | -
IR03622_k1: O-Acetyl-L-homoserine acetate-lyase (adding methanethiol)_k1 | Hydrogen sulfide + O-Acetyl-L-homoserine + Enzyme_GPR_15 -> Enzyme_GPR_15_complex | several | - | (PP0659) or (PP2528) | -
IR03622_k1_rev: O-Acetyl-L-homoserine acetate-lyase (adding methanethiol)_k1 | Enzyme_GPR_15_complex -> Hydrogen sulfide + O-Acetyl-L-homoserine + Enzyme_GPR_15 | several | - | (PP0659) or (PP2528) | -
Enzyme_GPR_15_Import_Export | Enzyme_GPR_15 -> | several | - | unknown gene | -
IR03622_k2: O-Acetyl-L-homoserine acetate-lyase (adding methanethiol)_k2 | Enzyme_GPR_15_complex -> Acetate + L-Homocysteine + H+ + Enzyme_GPR_15 | several | - | (PP0659) or (PP2528) | -
IR00599_k1: 5-Methyltetrahydrofolate:L-homocysteine S-methyltransferase_k1 | 5-Methyltetrahydrofolate + L-Homocysteine + Enzyme_GPR_447 -> Enzyme_GPR_447_complex | several | - | PP2375 | -
IR00599_k1_rev: 5-Methyltetrahydrofolate:L-homocysteine S-methyltransferase_k1 | Enzyme_GPR_447_complex -> 5-Methyltetrahydrofolate + L-Homocysteine + Enzyme_GPR_447 | several | - | PP2375 | -
Enzyme_GPR_447_Import_Export | Enzyme_GPR_447 -> | several | - | unknown gene | -
IR00599_k2: 5-Methyltetrahydrofolate:L-homocysteine S-methyltransferase_k2 | Enzyme_GPR_447_complex -> L-Methionine + Tetrahydrofolate + Enzyme_GPR_447 | several | - | PP2375 | -
Enzyme_GPR_103_Import_Export | Enzyme_GPR_103 -> | several | - | unknown gene | -
IR00555_k2: O3-Acetyl-L-serine acetate-lyase (adding hydrogen sulfide)_k2 | Enzyme_GPR_103_complex -> Acetate + L-Cysteine + H+ + Enzyme_GPR_103 | several | - | (PP4571) or (PP1654) | -
IR10023_k1: Cysteinyl-tRNA synthetase_k1 | L-Cysteine + ATP + tRNA(Cys) + Enzyme_GPR_460 -> Enzyme_GPR_460_complex | several | - | PP2905 | -
IR10023_k1_rev: Cysteinyl-tRNA synthetase_k1 | Enzyme_GPR_460_complex -> L-Cysteine + ATP + tRNA(Cys) + Enzyme_GPR_460 | several | - | PP2905 | -
Enzyme_GPR_460_Import_Export | Enzyme_GPR_460 -> | several | - | unknown gene | -
IR10023_k2: Cysteinyl-tRNA synthetase_k2 | Enzyme_GPR_460_complex -> Pyrophosphate + AMP + L-Cysteinyl-tRNA(Cys) + Enzyme_GPR_460 | several | - | PP2905 | -
RR00529_k2_rev: Hydrogen-sulfide:NADP+ oxidoreductase_k2 | Sulfite + 3 NADPH + 5 H+ + Enzyme_GPR_20 -> Enzyme_GPR_20_complex | several | - | PP0860 and PP2371 | -
RR00529_k2: Hydrogen-sulfide:NADP+ oxidoreductase_k2 | Enzyme_GPR_20_complex -> Sulfite + 3 NADPH + 5 H+ + Enzyme_GPR_20 | several | - | PP0860 and PP2371 | -
RR04302_k2_rev: phosphoadenylyl-sulfate reductase (thioredoxin)_k2 | Adenosine 3',5'-bisphosphate + Sulfite + 2 H+ + Oxidized thioredoxin + Enzyme_GPR_441 -> Enzyme_GPR_441_complex | several | - | PP2328 | -
RR04302_k1_rev: phosphoadenylyl-sulfate reductase (thioredoxin)_k1 | Enzyme_GPR_441_complex -> 3'-Phosphoadenylyl sulfate + Reduced thioredoxin + Enzyme_GPR_441 | several | - | PP2328 | -
RR04302_k1: phosphoadenylyl-sulfate reductase (thioredoxin)_k1 | 3'-Phosphoadenylyl sulfate + Reduced thioredoxin + Enzyme_GPR_441 -> Enzyme_GPR_441_complex | several | - | PP2328 | -
RR04302_k2: phosphoadenylyl-sulfate reductase (thioredoxin)_k2 | Enzyme_GPR_441_complex -> Adenosine 3',5'-bisphosphate + Sulfite + 2 H+ + Oxidized thioredoxin + Enzyme_GPR_441 | several | - | PP2328 | -
IR03510_k1: Adenosine 3',5'-bisphosphate 3'(2')-phosphohydrolase_k1 | Adenosine 3',5'-bisphosphate + H2O + Enzyme_GPR_263 -> Enzyme_GPR_263_complex | several | - | PP0261 | -
IR03510_k1_rev: Adenosine 3',5'-bisphosphate 3'(2')-phosphohydrolase_k1 | Enzyme_GPR_263_complex -> Adenosine 3',5'-bisphosphate + H2O + Enzyme_GPR_263 | several | - | PP0261 | -
Enzyme_GPR_263_Import_Export | Enzyme_GPR_263 -> | several | - | unknown gene | -
IR03510_k2: Adenosine 3',5'-bisphosphate 3'(2')-phosphohydrolase_k2 | Enzyme_GPR_263_complex -> Orthophosphate + AMP + Enzyme_GPR_263 | several | - | PP0261 | -
IR04369_k1: TRDR_k1 | NADPH + H+ + Oxidized thioredoxin + Enzyme_GPR_308 -> Enzyme_GPR_308_complex | several | - | PP0786 | -
IR04369_k1_rev: TRDR_k1 | Enzyme_GPR_308_complex -> NADPH + H+ + Oxidized thioredoxin + Enzyme_GPR_308 | several | - | PP0786 | -
Enzyme_GPR_308_Import_Export | Enzyme_GPR_308 -> | several | - | unknown gene | -
IR04369_k2: TRDR_k2 | Enzyme_GPR_308_complex -> NADP+ + Reduced thioredoxin + Enzyme_GPR_308 | several | - | PP0786 | -
IR04340_k1: RNDR1_k1 | ADP + Reduced thioredoxin + Enzyme_GPR_31 -> Enzyme_GPR_31_complex | several | - | PP1179 and PP1177 | -
IR04340_k1_rev: RNDR1_k1 | Enzyme_GPR_31_complex -> ADP + Reduced thioredoxin + Enzyme_GPR_31 | several | - | PP1179 and PP1177 | -
IR04343_k1: RNDR3_k1 | CDP + Reduced thioredoxin + Enzyme_GPR_31 -> Enzyme_GPR_31_complex | several | - | PP1179 and PP1177 | -
IR04340_k2: RNDR1_k2 | Enzyme_GPR_31_complex -> H2O + dADP + Oxidized thioredoxin + Enzyme_GPR_31 | several | - | PP1179 and PP1177 | -
IR04342_k1: RNDR4_k1 | UDP + Reduced thioredoxin + Enzyme_GPR_31 -> Enzyme_GPR_31_complex | several | - | PP1179 and PP1177 | -
IR04343_k1_rev: RNDR3_k1 | Enzyme_GPR_31_complex -> CDP + Reduced thioredoxin + Enzyme_GPR_31 | several | - | PP1179 and PP1177 | -
RR00268_k2_rev: ATP:CMP phosphotransferase_k2 | ADP + CDP + Enzyme_GPR_401 -> Enzyme_GPR_401_complex | several | - | PP1771 | -
RR00268_k1_rev: ATP:CMP phosphotransferase_k1 | Enzyme_GPR_401_complex -> CMP + ATP + Enzyme_GPR_401 | several | - | PP1771 | -
RR00268_k1: ATP:CMP phosphotransferase_k1 | CMP + ATP + Enzyme_GPR_401 -> Enzyme_GPR_401_complex | several | - | PP1771 | -
RR00268_k2: ATP:CMP phosphotransferase_k2 | Enzyme_GPR_401_complex -> ADP + CDP + Enzyme_GPR_401 | several | - | PP1771 | -
Enzyme_GPR_401_Import_Export | Enzyme_GPR_401 -> | several | - | unknown gene | -
IR04341_k1: RNDR2_k1 | GDP + Reduced thioredoxin + Enzyme_GPR_31 -> Enzyme_GPR_31_complex | several | - | PP1179 and PP1177 | -
IR04343_k2: RNDR3_k2 | Enzyme_GPR_31_complex -> dCDP + H2O + Oxidized thioredoxin + Enzyme_GPR_31 | several | - | PP1179 and PP1177 | -
Enzyme_GPR_31_Import_Export | Enzyme_GPR_31 -> | several | - | unknown gene | -
IR04342_k1_rev: RNDR4_k1 | Enzyme_GPR_31_complex -> UDP + Reduced thioredoxin + Enzyme_GPR_31 | several | - | PP1179 and PP1177 | -
IR04342_k2: RNDR4_k2 | Enzyme_GPR_31_complex -> H2O + dUDP + Oxidized thioredoxin + Enzyme_GPR_31 | several | - | PP1179 and PP1177 | -
IR04341_k1_rev: RNDR2_k1 | Enzyme_GPR_31_complex -> GDP + Reduced thioredoxin + Enzyme_GPR_31 | several | - | PP1179 and PP1177 | -
IR04341_k2: RNDR2_k2 | Enzyme_GPR_31_complex -> H2O + dGDP + Oxidized thioredoxin + Enzyme_GPR_31 | several | - | PP1179 and PP1177 | -
Enzyme_GPR_441_Import_Export | Enzyme_GPR_441 -> | several | - | unknown gene | -
Enzyme_GPR_20_Import_Export | Enzyme_GPR_20 -> | several | - | unknown gene | -
IR00645_k1: O-Succinyl-L-homoserine succinate-lyase (adding cysteine)_k1 | H2O + O-Succinyl-L-homoserine + Enzyme_GPR_296 -> Enzyme_GPR_296_complex | several | - | PP0659 | -
IR00645_k1_rev: O-Succinyl-L-homoserine succinate-lyase (adding cysteine)_k1 | Enzyme_GPR_296_complex -> H2O + O-Succinyl-L-homoserine + Enzyme_GPR_296 | several | - | PP0659 | -
Enzyme_GPR_296_Import_Export | Enzyme_GPR_296 -> | several | - | unknown gene | -
IR00645_k2: O-Succinyl-L-homoserine succinate-lyase (adding cysteine)_k2 | Enzyme_GPR_296_complex -> NH4+ + Succinate + H+ + 2-Oxobutanoate + Enzyme_GPR_296 | several | - | PP0659 | -
Enzyme_GPR_428_Import_Export | Enzyme_GPR_428 -> | several | - | unknown gene | -
IR10058_k2: O-succinylhomoserine lyase (H2S)_k2 | Enzyme_GPR_428_complex -> Succinate + L-Homocysteine + H+ + Enzyme_GPR_428 | several | - | PP2001 | -
Enzyme_GPR_382_Import_Export | Enzyme_GPR_382 -> | several | - | unknown gene | -
IR02434_k2: Succinyl-CoA:2,3,4,5-tetrahydropyridine-2-carboxylateN-succinyltransferase_k2 | Enzyme_GPR_382_complex -> N-Succinyl-2-L-amino-6-oxoheptanedioate + CoA + Enzyme_GPR_382 | several | - | PP1530 | -
Enzyme_GPR_91_Import_Export | Enzyme_GPR_91 -> | several | - | unknown gene | -
Enzyme_GPR_77_Import_Export | Enzyme_GPR_77 -> | several | - | unknown gene | -
IR04882_k1: Succinyl-CoA:acetyl-CoA C-acyltransferase (R)_k1 | 3-Oxoadipyl-CoA + CoA + Enzyme_GPR_58 -> Enzyme_GPR_58_complex | several | - | PP2137 or PP3280 or PP1377 | -
IR04882_k1_rev: Succinyl-CoA:acetyl-CoA C-acyltransferase (R)_k1 | Enzyme_GPR_58_complex -> 3-Oxoadipyl-CoA + CoA + Enzyme_GPR_58 | several | - | PP2137 or PP3280 or PP1377 | -
Enzyme_GPR_58_Import_Export | Enzyme_GPR_58 -> | several | - | unknown gene | -
IR04882_k2: Succinyl-CoA:acetyl-CoA C-acyltransferase (R)_k2 | Enzyme_GPR_58_complex -> Succinyl-CoA + Acetyl-CoA + Enzyme_GPR_58 | several | - | PP2137 or PP3280 or PP1377 | -
Enzyme_GPR_86_Import_Export | Enzyme_GPR_86 -> | several | - | unknown gene | -
Enzyme_GPR_492_Import_Export | Enzyme_GPR_492 -> | several | - | unknown gene | -
Enzyme_GPR_347_Import_Export | Enzyme_GPR_347 -> | several | - | unknown gene | -
Enzyme_GPR_440_Import_Export | Enzyme_GPR_440 -> | several | - | unknown gene | -
EX_EC0090_k1: EX EC0090_k1 | Uracil[e] + Enzyme_GPR_240 -> Enzyme_GPR_240_complex | several | - | Empty_grRule_99 | -
EX_EC0090_k1_rev: EX EC0090_k1 | Enzyme_GPR_240_complex -> Uracil[e] + Enzyme_GPR_240 | several | - | Empty_grRule_99 | -
EX_EC0090_k2_rev: EX EC0090_k2 | Enzyme_GPR_240 -> Enzyme_GPR_240_complex | several | - | Empty_grRule_99 | -
EX_EC0090_k2: EX EC0090_k2 | Enzyme_GPR_240_complex -> Enzyme_GPR_240 | several | - | Empty_grRule_99 | -
Enzyme_GPR_240_Import_Export | Enzyme_GPR_240 -> | several | - | unknown gene | -
EX_EC0133_k1: EX EC0133_k1 | 4-Hydroxybenzoate[e] + Enzyme_GPR_228 -> Enzyme_GPR_228_complex | several | - | Empty_grRule_88 | -
EX_EC0133_k1_rev: EX EC0133_k1 | Enzyme_GPR_228_complex -> 4-Hydroxybenzoate[e] + Enzyme_GPR_228 | several | - | Empty_grRule_88 | -
EX_EC0133_k2_rev: EX EC0133_k2 | Enzyme_GPR_228 -> Enzyme_GPR_228_complex | several | - | Empty_grRule_88 | -
EX_EC0133_k2: EX EC0133_k2 | Enzyme_GPR_228_complex -> Enzyme_GPR_228 | several | - | Empty_grRule_88 | -
Enzyme_GPR_228_Import_Export | Enzyme_GPR_228 -> | several | - | unknown gene | -
RR09896_k2_rev: 4-Hydroxybenzoate transport_k2 | H+ + 4-Hydroxybenzoate + Enzyme_GPR_368 -> Enzyme_GPR_368_complex | several | - | PP1376 | -
RR09896_k2: 4-Hydroxybenzoate transport_k2 | Enzyme_GPR_368_complex -> H+ + 4-Hydroxybenzoate + Enzyme_GPR_368 | several | - | PP1376 | -
IR03632_k1: 4-Hydroxybenzoate,NADH:oxygen oxidoreductase (3-hydroxylating)_k1 | Oxygen + NADPH + H+ + 4-Hydroxybenzoate + Enzyme_GPR_476 -> Enzyme_GPR_476_complex | several | - | PP3537 | -
IR03632_k1_rev: 4-Hydroxybenzoate,NADH:oxygen oxidoreductase (3-hydroxylating)_k1 | Enzyme_GPR_476_complex -> Oxygen + NADPH + H+ + 4-Hydroxybenzoate + Enzyme_GPR_476 | several | - | PP3537 | -
Enzyme_GPR_476_Import_Export | Enzyme_GPR_476 -> | several | - | unknown gene | -
IR03632_k2: 4-Hydroxybenzoate,NADH:oxygen oxidoreductase (3-hydroxylating)_k2 | Enzyme_GPR_476_complex -> 3,4-Dihydroxybenzoate + H2O + NADP+ + Enzyme_GPR_476 | several | - | PP3537 | -
Enzyme_GPR_368_Import_Export | Enzyme_GPR_368 -> | several | - | unknown gene | -
RR08812_k2_rev: phosphate reversible transport via symport_k2 | Orthophosphate + H+ + Enzyme_GPR_37 -> Enzyme_GPR_37_complex | several | - | (PP1373) or (PP4103) | -
RR08812_k2: phosphate reversible transport via symport_k2 | Enzyme_GPR_37_complex -> Orthophosphate + H+ + Enzyme_GPR_37 | several | - | (PP1373) or (PP4103) | -
Enzyme_GPR_37_Import_Export | Enzyme_GPR_37 -> | several | - | unknown gene | -
EX_EC0134_k1: EX EC0134_k1 | Citrate[e] + Enzyme_GPR_206 -> Enzyme_GPR_206_complex | several | - | Empty_grRule_68 | -
EX_EC0134_k1_rev: EX EC0134_k1 | Enzyme_GPR_206_complex -> Citrate[e] + Enzyme_GPR_206 | several | - | Empty_grRule_68 | -
EX_EC0134_k2_rev: EX EC0134_k2 | Enzyme_GPR_206 -> Enzyme_GPR_206_complex | several | - | Empty_grRule_68 | -
EX_EC0134_k2: EX EC0134_k2 | Enzyme_GPR_206_complex -> Enzyme_GPR_206 | several | - | Empty_grRule_68 | -
Enzyme_GPR_206_Import_Export | Enzyme_GPR_206 -> | several | - | unknown gene | -
RR10079_k2_rev: citrate transport in/out via proton symport_k2 | H+ + Citrate + Enzyme_GPR_456 -> Enzyme_GPR_456_complex | several | - | PP2703 | -
RR10079_k2: citrate transport in/out via proton symport_k2 | Enzyme_GPR_456_complex -> H+ + Citrate + Enzyme_GPR_456 | several | - | PP2703 | -
RR00818_k1: Citrate hydro-lyase_k1 | 3 H+ + Citrate + Enzyme_GPR_65 -> Enzyme_GPR_65_complex | several | - | PP2336 or PP2339 or PP2112 | -
RR01071_k1_rev: Isocitrate hydro-lyase_k1 | Enzyme_GPR_65_complex -> Isocitrate + 3 H+ + Enzyme_GPR_65 | several | - | PP2336 or PP2339 or PP2112 | -
RR01071_k1: Isocitrate hydro-lyase_k1 | Isocitrate + 3 H+ + Enzyme_GPR_65 -> Enzyme_GPR_65_complex | several | - | PP2336 or PP2339 or PP2112 | -
RR01071_k2: Isocitrate hydro-lyase_k2 | Enzyme_GPR_65_complex -> H2O + cis-Aconitate + Enzyme_GPR_65 | several | - | PP2336 or PP2339 or PP2112 | -
RR01071_k2_rev: Isocitrate hydro-lyase_k2 | H2O + cis-Aconitate + Enzyme_GPR_65 -> Enzyme_GPR_65_complex | several | - | PP2336 or PP2339 or PP2112 | -
RR00818_k1_rev: Citrate hydro-lyase_k1 | Enzyme_GPR_65_complex -> 3 H+ + Citrate + Enzyme_GPR_65 | several | - | PP2336 or PP2339 or PP2112 | -
RR00818_k2_rev: Citrate hydro-lyase_k2 | H2O + cis-Aconitate + Enzyme_GPR_65 -> Enzyme_GPR_65_complex | several | - | PP2336 or PP2339 or PP2112 | -
RR00818_k2: Citrate hydro-lyase_k2 | Enzyme_GPR_65_complex -> H2O + cis-Aconitate + Enzyme_GPR_65 | several | - | PP2336 or PP2339 or PP2112 | -
Enzyme_GPR_65_Import_Export | Enzyme_GPR_65 -> | several | - | unknown gene | -
IR00244_k1: Isocitrate glyoxylate-lyase_k1 | Isocitrate + Enzyme_GPR_498 -> Enzyme_GPR_498_complex | several | - | PP4116 | -
IR00244_k1_rev: Isocitrate glyoxylate-lyase_k1 | Enzyme_GPR_498_complex -> Isocitrate + Enzyme_GPR_498 | several | - | PP4116 | -
Enzyme_GPR_498_Import_Export | Enzyme_GPR_498 -> | several | - | unknown gene | -
IR00244_k2: Isocitrate glyoxylate-lyase_k2 | Enzyme_GPR_498_complex -> Glyoxylate + Succinate + Enzyme_GPR_498 | several | - | PP4116 | -
RR00417_k2_rev: Glycolate:NAD+ oxidoreductase_k2 | Glyoxylate + H+ + NADH + Enzyme_GPR_307 -> Enzyme_GPR_307_complex | several | - | PP0762 | -
RR00417_k1_rev: Glycolate:NAD+ oxidoreductase_k1 | Enzyme_GPR_307_complex -> Glycolate + NAD+ + Enzyme_GPR_307 | several | - | PP0762 | -
RR00417_k1: Glycolate:NAD+ oxidoreductase_k1 | Glycolate + NAD+ + Enzyme_GPR_307 -> Enzyme_GPR_307_complex | several | - | PP0762 | -
RR00417_k2: Glycolate:NAD+ oxidoreductase_k2 | Enzyme_GPR_307_complex -> Glyoxylate + H+ + NADH + Enzyme_GPR_307 | several | - | PP0762 | -
Enzyme_GPR_307_Import_Export | Enzyme_GPR_307 -> | several | - | unknown gene | -
IR00241_k1: (S)-2-Hydroxy-acid:oxygen 2-oxidoreductase_k1 | Glycolate + Oxygen + Enzyme_GPR_487 -> Enzyme_GPR_487_complex | several | - | PP3745 | -
IR00241_k1_rev: (S)-2-Hydroxy-acid:oxygen 2-oxidoreductase_k1 | Enzyme_GPR_487_complex -> Glycolate + Oxygen + Enzyme_GPR_487 | several | - | PP3745 | -
Enzyme_GPR_487_Import_Export | Enzyme_GPR_487 -> | several | - | unknown gene | -
IR00241_k2: (S)-2-Hydroxy-acid:oxygen 2-oxidoreductase_k2 | Enzyme_GPR_487_complex -> Glyoxylate + H2O2 + Enzyme_GPR_487 | several | - | PP3745 | -
Enzyme_GPR_456_Import_Export | Enzyme_GPR_456 -> | several | - | unknown gene | -
RR08593_k2_rev: ATP synthase (four protons for one ATP)_k2 | H2O + 3 H+ + ATP + Enzyme_GPR_596 -> Enzyme_GPR_596_complex | several | - | PP5412 and PP5413 and PP5414 and PP5415 and PP5416 and PP5417 and PP5418 and PP5419 | -
RR08593_k2: ATP synthase (four protons for one ATP)_k2 | Enzyme_GPR_596_complex -> H2O + 3 H+ + ATP + Enzyme_GPR_596 | several | - | PP5412 and PP5413 and PP5414 and PP5415 and PP5416 and PP5417 and PP5418 and PP5419 | -
Enzyme_GPR_596_Import_Export | Enzyme_GPR_596 -> | several | - | unknown gene | -
EX_EC0104_k1: EX EC0104_k1 | Fumarate[e] + Enzyme_GPR_193 -> Enzyme_GPR_193_complex | several | - | Empty_grRule_56 | -
EX_EC0104_k1_rev: EX EC0104_k1 | Enzyme_GPR_193_complex -> Fumarate[e] + Enzyme_GPR_193 | several | - | Empty_grRule_56 | -
EX_EC0104_k2_rev: EX EC0104_k2 | Enzyme_GPR_193 -> Enzyme_GPR_193_complex | several | - | Empty_grRule_56 | -
EX_EC0104_k2: EX EC0104_k2 | Enzyme_GPR_193_complex -> Enzyme_GPR_193 | several | - | Empty_grRule_56 | -
Enzyme_GPR_193_Import_Export | Enzyme_GPR_193 -> | several | - | unknown gene | -
Enzyme_GPR_44_Import_Export | Enzyme_GPR_44 -> | several | - | unknown gene | -
Enzyme_GPR_374_Import_Export | Enzyme_GPR_374 -> | several | - | unknown gene | -
IR00246_k1_rev: L-Aspartate + Oxygen >=< Iminoaspartate + H2O2_k1 | Enzyme_GPR_374_complex -> Oxygen + L-Aspartate + Enzyme_GPR_374 | several | - | PP1426 | -
IR00246_k2: L-Aspartate + Oxygen >=< Iminoaspartate + H2O2_k2 | Enzyme_GPR_374_complex -> Iminoaspartate + H2O2 + Enzyme_GPR_374 | several | - | PP1426 | -
Enzyme_GPR_341_Import_Export | Enzyme_GPR_341 -> | several | - | unknown gene | -
IR03797_k2: L-Citrulline:L-aspartate ligase (AMP-forming)_k2 | Enzyme_GPR_341_complex -> Pyrophosphate + AMP + H+ + N-(L-Arginino)succinate + Enzyme_GPR_341 | several | - | PP1088 | -
Enzyme_GPR_26_Import_Export | Enzyme_GPR_26 -> | several | - | unknown gene | -
Enzyme_GPR_573_Import_Export | Enzyme_GPR_573 -> | several | - | unknown gene | -
IR09917_k2: Arginyl-tRNA synthetase_k2 | Enzyme_GPR_573_complex -> Pyrophosphate + L-Arginyl-tRNA(Arg) + AMP + Enzyme_GPR_573 | several | - | PP5089 | -
Enzyme_GPR_254_Import_Export | Enzyme_GPR_254 -> | several | - | unknown gene | -
IR08752_k1: ornithine transport via ABC system_k1 | L-Ornithine[e] + H2O + ATP + Enzyme_GPR_101 -> Enzyme_GPR_101_complex | several | - | PP4486 and (PP4485 or PP4484) | -
IR08752_k1_rev: ornithine transport via ABC system_k1 | Enzyme_GPR_101_complex -> L-Ornithine[e] + H2O + ATP + Enzyme_GPR_101 | several | - | PP4486 and (PP4485 or PP4484) | -
EX_EC0062_k1: EX EC0062_k1 | L-Ornithine[e] + Enzyme_GPR_229 -> Enzyme_GPR_229_complex | several | - | Empty_grRule_89 | -
EX_EC0062_k1_rev: EX EC0062_k1 | Enzyme_GPR_229_complex -> L-Ornithine[e] + Enzyme_GPR_229 | several | - | Empty_grRule_89 | -
EX_EC0062_k2_rev: EX EC0062_k2 | Enzyme_GPR_229 -> Enzyme_GPR_229_complex | several | - | Empty_grRule_89 | -
EX_EC0062_k2: EX EC0062_k2 | Enzyme_GPR_229_complex -> Enzyme_GPR_229 | several | - | Empty_grRule_89 | -
Enzyme_GPR_229_Import_Export | Enzyme_GPR_229 -> | several | - | unknown gene | -
Enzyme_GPR_101_Import_Export | Enzyme_GPR_101 -> | several | - | unknown gene | -
IR08752_k2: ornithine transport via ABC system_k2 | Enzyme_GPR_101_complex -> L-Ornithine + ADP + Orthophosphate + H+ + Enzyme_GPR_101 | several | - | PP4486 and (PP4485 or PP4484) | -
Enzyme_GPR_326_Import_Export | Enzyme_GPR_326 -> | several | - | unknown gene | -
Enzyme_GPR_553_Import_Export | Enzyme_GPR_553 -> | several | - | unknown gene | -
IR10334_k2: Pseudomonas LPS carbamoyl transferase_k2 | Enzyme_GPR_553_complex -> Pseudomonas LPS core precursor 3 + KDO2-lipidA + Orthophosphate + Enzyme_GPR_553 | several | - | PP4944 | -
IR10335_k1: Pseudomonas LPS carbamoyl kinase_k1 | Pseudomonas LPS core precursor 3 + KDO2-lipidA + 3 ATP + Enzyme_GPR_272 -> Enzyme_GPR_272_complex | several | - | PP0344 or PP0345 | -
IR10335_k1_rev: Pseudomonas LPS carbamoyl kinase_k1 | Enzyme_GPR_272_complex -> Pseudomonas LPS core precursor 3 + KDO2-lipidA + 3 ATP + Enzyme_GPR_272 | several | - | PP0344 or PP0345 | -
Enzyme_GPR_272_Import_Export | Enzyme_GPR_272 -> | several | - | unknown gene | -
IR10335_k2: Pseudomonas LPS carbamoyl kinase_k2 | Enzyme_GPR_272_complex -> 3 ADP + Pseudomonas LPS core precursor 4 + KDO2-lipidA + 3 H+ + Enzyme_GPR_272 | several | - | PP0344 or PP0345 | -
IR10336_k1: Pseudomonas LPS galactose transferase_k1 | UDP-D-galactose + Pseudomonas LPS core precursor 4 + KDO2-lipidA + Enzyme_GPR_271 -> Enzyme_GPR_271_complex | several | - | PP0343 | -
IR10336_k1_rev: Pseudomonas LPS galactose transferase_k1 | Enzyme_GPR_271_complex -> UDP-D-galactose + Pseudomonas LPS core precursor 4 + KDO2-lipidA + Enzyme_GPR_271 | several | - | PP0343 | -
RR00147_k2_rev: UDPglucose 4-epimerase_k2 | UDP-D-galactose + Enzyme_GPR_464 -> Enzyme_GPR_464_complex | several | - | PP3129 | -
RR00147_k1_rev: UDPglucose 4-epimerase_k1 | Enzyme_GPR_464_complex -> UDPglucose + Enzyme_GPR_464 | several | - | PP3129 | -
RR00147_k1: UDPglucose 4-epimerase_k1 | UDPglucose + Enzyme_GPR_464 -> Enzyme_GPR_464_complex | several | - | PP3129 | -
RR00147_k2: UDPglucose 4-epimerase_k2 | Enzyme_GPR_464_complex -> UDP-D-galactose + Enzyme_GPR_464 | several | - | PP3129 | -
Enzyme_GPR_464_Import_Export | Enzyme_GPR_464 -> | several | - | unknown gene | -
RR00146_k2_rev: UTP:alpha-D-glucose-1-phosphate uridylyltransferase_k2 | Pyrophosphate + UDPglucose + Enzyme_GPR_490 -> Enzyme_GPR_490_complex | several | - | PP3821 | -
RR00146_k2: UTP:alpha-D-glucose-1-phosphate uridylyltransferase_k2 | Enzyme_GPR_490_complex -> Pyrophosphate + UDPglucose + Enzyme_GPR_490 | several | - | PP3821 | -
IR10339_k1: Pseudomonas LPS beta-D-glucose 1,3-transferase_k1 | UDPglucose + Pseudomonas LPS core precursor 7 + KDO2-lipidA + Enzyme_GPR_161 -> Enzyme_GPR_161_complex | several | - | Empty_grRule_27 | -
IR10339_k1_rev: Pseudomonas LPS beta-D-glucose 1,3-transferase_k1 | Enzyme_GPR_161_complex -> UDPglucose + Pseudomonas LPS core precursor 7 + KDO2-lipidA + Enzyme_GPR_161 | several | - | Empty_grRule_27 | -
IR10337_k1: Pseudomonas LPS glucose 1,4-transferase_k1 | UDPglucose + Pseudomonas LPS core precursor 5 + KDO2-lipidA + Enzyme_GPR_552 -> Enzyme_GPR_552_complex | several | - | PP4943 | -
IR10337_k1_rev: Pseudomonas LPS glucose 1,4-transferase_k1 | Enzyme_GPR_552_complex -> UDPglucose + Pseudomonas LPS core precursor 5 + KDO2-lipidA + Enzyme_GPR_552 | several | - | PP4943 | -
IR10340_k1: Pseudomonas LPS glucose 1,6-transferase_k1 | UDPglucose + Pseudomonas LPS core precursor 8 + KDO2-lipidA + Enzyme_GPR_182 -> Enzyme_GPR_182_complex | several | - | Empty_grRule_46 | -
IR10340_k1_rev: Pseudomonas LPS glucose 1,6-transferase_k1 | Enzyme_GPR_182_complex -> UDPglucose + Pseudomonas LPS core precursor 8 + KDO2-lipidA + Enzyme_GPR_182 | several | - | Empty_grRule_46 | -
Enzyme_GPR_182_Import_Export | Enzyme_GPR_182 -> | several | - | unknown gene | -
IR10340_k2: Pseudomonas LPS glucose 1,6-transferase_k2 | Enzyme_GPR_182_complex -> UDP + H+ + Pseudomonas LPS core precursor 9 + KDO2-lipidA + Enzyme_GPR_182 | several | - | Empty_grRule_46 | -
IR10348_k1: Pseudomonas putida LPS export by ABC-system_k1 | H2O + ATP + Pseudomonas LPS core precursor 9 + KDO2-lipidA + Enzyme_GPR_170 -> Enzyme_GPR_170_complex | several | - | Empty_grRule_35 | -
IR10348_k1_rev: Pseudomonas putida LPS export by ABC-system_k1 | Enzyme_GPR_170_complex -> H2O + ATP + Pseudomonas LPS core precursor 9 + KDO2-lipidA + Enzyme_GPR_170 | several | - | Empty_grRule_35 | -
Enzyme_GPR_170_Import_Export | Enzyme_GPR_170 -> | several | - | unknown gene | -
IR10348_k2: Pseudomonas putida LPS export by ABC-system_k2 | Enzyme_GPR_170_complex -> Pseudomonas LPS core precursor 9 + KDO2-lipidA[e] + ADP + Orthophosphate + H+ + Enzyme_GPR_170 | several | - | Empty_grRule_35 | -
Enzyme_GPR_552_Import_Export | Enzyme_GPR_552 -> | several | - | unknown gene | -
IR10337_k2: Pseudomonas LPS glucose 1,4-transferase_k2 | Enzyme_GPR_552_complex -> UDP + Pseudomonas LPS core precursor 6 + KDO2-lipidA + H+ + Enzyme_GPR_552 | several | - | PP4943 | -
IR10338_k1: Pseudomonas LPS alanine transferase_k1 | Pseudomonas LPS core precursor 6 + KDO2-lipidA + L-Alanyl-tRNA(Ala) + Enzyme_GPR_158 -> Enzyme_GPR_158_complex | several | - | Empty_grRule_24 | -
IR10338_k1_rev: Pseudomonas LPS alanine transferase_k1 | Enzyme_GPR_158_complex -> Pseudomonas LPS core precursor 6 + KDO2-lipidA + L-Alanyl-tRNA(Ala) + Enzyme_GPR_158 | several | - | Empty_grRule_24 | -
RR09911_k2_rev: Alanyl-tRNA synthetase_k2 | Pyrophosphate + L-Alanyl-tRNA(Ala) + AMP + Enzyme_GPR_515 -> Enzyme_GPR_515_complex | several | - | PP4474 | -
RR09911_k2: Alanyl-tRNA synthetase_k2 | Enzyme_GPR_515_complex -> Pyrophosphate + L-Alanyl-tRNA(Ala) + AMP + Enzyme_GPR_515 | several | - | PP4474 | -
Enzyme_GPR_515_Import_Export | Enzyme_GPR_515 -> | several | - | unknown gene | -
Enzyme_GPR_158_Import_Export | Enzyme_GPR_158 -> | several | - | unknown gene | -
IR10338_k2: Pseudomonas LPS alanine transferase_k2 | Enzyme_GPR_158_complex -> tRNA(Ala) + Pseudomonas LPS core precursor 7 + KDO2-lipidA + Enzyme_GPR_158 | several | - | Empty_grRule_24 | -
Enzyme_GPR_161_Import_Export | Enzyme_GPR_161 -> | several | - | unknown gene | -
IR10339_k2: Pseudomonas LPS beta-D-glucose 1,3-transferase_k2 | Enzyme_GPR_161_complex -> UDP + H+ + Pseudomonas LPS core precursor 8 + KDO2-lipidA + Enzyme_GPR_161 | several | - | Empty_grRule_27 | -
Enzyme_GPR_490_Import_Export | Enzyme_GPR_490 -> | several | - | unknown gene | -
Enzyme_GPR_271_Import_Export | Enzyme_GPR_271 -> | several | - | unknown gene | -
IR10336_k2: Pseudomonas LPS galactose transferase_k2 | Enzyme_GPR_271_complex -> UDP + H+ + Pseudomonas LPS core precursor 5 + KDO2-lipidA + Enzyme_GPR_271 | several | - | PP0343 | -
Enzyme_GPR_270_Import_Export | Enzyme_GPR_270 -> | several | - | unknown gene | -
IR09634_k2: heptosyltransferase I_k2 | Enzyme_GPR_270_complex -> ADP + Pseudomonas aeruginosa LPS core precursor 1 + KDO2-lipidA + H+ + Enzyme_GPR_270 | several | - | PP0342 | -
Enzyme_GPR_549_Import_Export | Enzyme_GPR_549 -> | several | - | unknown gene | -
IR09649_k1_rev: 3-deoxy-D-manno-octulosonic acid transferase_k1 | Enzyme_GPR_549_complex -> CMP-3-deoxy-D-manno-octulosonate + Pseudomonas aeruginosa Lipid A + Enzyme_GPR_549 | several | - | PP4928 | -
IR09649_k2: 3-deoxy-D-manno-octulosonic acid transferase_k2 | Enzyme_GPR_549_complex -> Pseudomonas aeruginosa KDO-lipidA + CMP + H+ + Enzyme_GPR_549 | several | - | PP4928 | -
IR01869_k1: N-[(R)-4'-Phosphopantothenoyl]-L-cysteine carboxy-lyase_k1 | (R)-4'-Phosphopantothenoyl-L-cysteine + H+ + Enzyme_GPR_586 -> Enzyme_GPR_586_complex | several | - | PP5285 | -
IR08946_k2: phosphopantothenate-cysteine ligase_k2 | Enzyme_GPR_586_complex -> Pyrophosphate + (R)-4'-Phosphopantothenoyl-L-cysteine + CMP + H+ + Enzyme_GPR_586 | several | - | PP5285 | -
Enzyme_GPR_586_Import_Export | Enzyme_GPR_586 -> | several | - | unknown gene | -
IR01869_k1_rev: N-[(R)-4'-Phosphopantothenoyl]-L-cysteine carboxy-lyase_k1 | Enzyme_GPR_586_complex -> (R)-4'-Phosphopantothenoyl-L-cysteine + H+ + Enzyme_GPR_586 | several | - | PP5285 | -
IR01869_k2: N-[(R)-4'-Phosphopantothenoyl]-L-cysteine carboxy-lyase_k2 | Enzyme_GPR_586_complex -> CO2 + Pantetheine 4'-phosphate + Enzyme_GPR_586 | several | - | PP5285 | -
RR03894_k1: ATP:pantetheine-4'-phosphate adenylyltransferase_k1 | Pantetheine 4'-phosphate + H+ + ATP + Enzyme_GPR_576 -> Enzyme_GPR_576_complex | several | - | PP5123 | -
RR03894_k1_rev: ATP:pantetheine-4'-phosphate adenylyltransferase_k1 | Enzyme_GPR_576_complex -> Pantetheine 4'-phosphate + H+ + ATP + Enzyme_GPR_576 | several | - | PP5123 | -
RR03894_k2_rev: ATP:pantetheine-4'-phosphate adenylyltransferase_k2 | Pyrophosphate + Dephospho-CoA + Enzyme_GPR_576 -> Enzyme_GPR_576_complex | several | - | PP5123 | -
RR03894_k2: ATP:pantetheine-4'-phosphate adenylyltransferase_k2 | Enzyme_GPR_576_complex -> Pyrophosphate + Dephospho-CoA + Enzyme_GPR_576 | several | - | PP5123 | -
IR00094_k1: ATP:dephospho-CoA 3'-phosphotransferase_k1 | Dephospho-CoA + ATP + Enzyme_GPR_295 -> Enzyme_GPR_295_complex | several | - | PP0631 | -
IR00094_k1_rev: ATP:dephospho-CoA 3'-phosphotransferase_k1 | Enzyme_GPR_295_complex -> Dephospho-CoA + ATP + Enzyme_GPR_295 | several | - | PP0631 | -
Enzyme_GPR_295_Import_Export | Enzyme_GPR_295 -> | several | - | unknown gene | -
IR00094_k2: ATP:dephospho-CoA 3'-phosphotransferase_k2 | Enzyme_GPR_295_complex -> ADP + H+ + CoA + Enzyme_GPR_295 | several | - | PP0631 | -
Enzyme_GPR_576_Import_Export | Enzyme_GPR_576 -> | several | - | unknown gene | -
Enzyme_GPR_262_Import_Export | Enzyme_GPR_262 -> | several | - | unknown gene | -
IR00552_k2: L-Glutamate:L-cysteine gamma-ligase (ADP-forming)_k2 | Enzyme_GPR_262_complex -> ADP + gamma-L-Glutamyl-L-cysteine + Orthophosphate + H+ + Enzyme_GPR_262 | several | - | PP0243 | -
IR03577_k1: gamma-L-Glutamyl-L-cysteine:glycine ligase (ADP-forming)_k1 | Glycine + gamma-L-Glutamyl-L-cysteine + ATP + Enzyme_GPR_562 -> Enzyme_GPR_562_complex | several | - | PP4993 | -
IR03577_k1_rev: gamma-L-Glutamyl-L-cysteine:glycine ligase (ADP-forming)_k1 | Enzyme_GPR_562_complex -> Glycine + gamma-L-Glutamyl-L-cysteine + ATP + Enzyme_GPR_562 | several | - | PP4993 | -
IR09962_k1: Glycyl-tRNA synthetase_k1 | Glycine + tRNA(Gly) + ATP + Enzyme_GPR_243 -> Enzyme_GPR_243_complex | several | - | PP0060 and PP0061 | -
IR09962_k1_rev: Glycyl-tRNA synthetase_k1 | Enzyme_GPR_243_complex -> Glycine + tRNA(Gly) + ATP + Enzyme_GPR_243 | several | - | PP0060 and PP0061 | -
Enzyme_GPR_243_Import_Export | Enzyme_GPR_243 -> | several | - | unknown gene | -
IR09962_k2: Glycyl-tRNA synthetase_k2 | Enzyme_GPR_243_complex -> Pyrophosphate + Glycyl-tRNA(Gly) + AMP + Enzyme_GPR_243 | several | - | PP0060 and PP0061 | -
Enzyme_GPR_562_Import_Export | Enzyme_GPR_562 -> | several | - | unknown gene | -
IR03577_k2: gamma-L-Glutamyl-L-cysteine:glycine ligase (ADP-forming)_k2 | Enzyme_GPR_562_complex -> ADP + Glutathione + Orthophosphate + H+ + Enzyme_GPR_562 | several | - | PP4993 | -
RR00082_k1: NADPH:oxidized-glutathione oxidoreductase_k1 | 2 Glutathione + NADP+ + Enzyme_GPR_489 -> Enzyme_GPR_489_complex | several | - | PP3819 | -
RR00082_k1_rev: NADPH:oxidized-glutathione oxidoreductase_k1 | Enzyme_GPR_489_complex -> 2 Glutathione + NADP+ + Enzyme_GPR_489 | several | - | PP3819 | -
IR00138_k1: Glutathione:hydrogen-peroxide oxidoreductase_k1 | 2 Glutathione + H2O2 + Enzyme_GPR_48 -> Enzyme_GPR_48_complex | several | - | (PP1874) or (PP0777) or (PP1686) | -
IR00138_k1_rev: Glutathione:hydrogen-peroxide oxidoreductase_k1 | Enzyme_GPR_48_complex -> 2 Glutathione + H2O2 + Enzyme_GPR_48 | several | - | (PP1874) or (PP0777) or (PP1686) | -
IR03576_k1: Glutathione + H2O >=< Cys-Gly + L-Glutamate_k1 | H2O + Glutathione + Enzyme_GPR_105 -> Enzyme_GPR_105_complex | several | - | (PP4659) or (PP3535) | -
IR03576_k1_rev: Glutathione + H2O >=< Cys-Gly + L-Glutamate_k1 | Enzyme_GPR_105_complex -> H2O + Glutathione + Enzyme_GPR_105 | several | - | (PP4659) or (PP3535) | -
Enzyme_GPR_105_Import_Export | Enzyme_GPR_105 -> | several | - | unknown gene | -
IR03576_k2: Glutathione + H2O >=< Cys-Gly + L-Glutamate_k2 | Enzyme_GPR_105_complex -> L-Glutamate + Cys-Gly + Enzyme_GPR_105 | several | - | (PP4659) or (PP3535) | -
IR00556_k1: membrane alanyl aminopeptidase_k1 | Cys-Gly + H2O + Enzyme_GPR_430 -> Enzyme_GPR_430_complex | several | - | PP2017 | -
IR00556_k1_rev: membrane alanyl aminopeptidase_k1 | Enzyme_GPR_430_complex -> Cys-Gly + H2O + Enzyme_GPR_430 | several | - | PP2017 | -
Enzyme_GPR_430_Import_Export | Enzyme_GPR_430 -> | several | - | unknown gene | -
IR00556_k2: membrane alanyl aminopeptidase_k2 | Enzyme_GPR_430_complex -> L-Cysteine + Glycine + Enzyme_GPR_430 | several | - | PP2017 | -
Enzyme_GPR_48_Import_Export | Enzyme_GPR_48 -> | several | - | unknown gene | -
IR00138_k2: Glutathione:hydrogen-peroxide oxidoreductase_k2 | Enzyme_GPR_48_complex -> 2 H2O + Oxidized glutathione + Enzyme_GPR_48 | several | - | (PP1874) or (PP0777) or (PP1686) | -
RR00082_k2_rev: NADPH:oxidized-glutathione oxidoreductase_k2 | Oxidized glutathione + NADPH + H+ + Enzyme_GPR_489 -> Enzyme_GPR_489_complex | several | - | PP3819 | -
RR00082_k2: NADPH:oxidized-glutathione oxidoreductase_k2 | Enzyme_GPR_489_complex -> Oxidized glutathione + NADPH + H+ + Enzyme_GPR_489 | several | - | PP3819 | -
Enzyme_GPR_489_Import_Export | Enzyme_GPR_489 -> | several | - | unknown gene | -
Enzyme_GPR_426_Import_Export | Enzyme_GPR_426 -> | several | - | unknown gene | -
IR01238_k2: Tetrahydrofolate:L-glutamate gamma-ligase (ADP-forming)_k2 | Enzyme_GPR_426_complex -> Dihydrofolate + ADP + Orthophosphate + Enzyme_GPR_426 | several | - | PP1997 | -
Enzyme_GPR_299_Import_Export | Enzyme_GPR_299 -> | several | - | unknown gene | -
IR03552_k2: ATP:L-glutamate 5-phosphotransferase_k2 | Enzyme_GPR_299_complex -> ADP + L-Glutamyl 5-phosphate + Enzyme_GPR_299 | several | - | PP0691 | -
Enzyme_GPR_113_Import_Export | Enzyme_GPR_113 -> | several | - | unknown gene | -
IR00120_k2: L-Glutamate:ammonia ligase (ADP-forming)_k2 | Enzyme_GPR_113_complex -> ADP + Orthophosphate + L-Glutamine + H+ + Enzyme_GPR_113 | several | - | (PP5184) or (PP5046) or (PP5183) or (PP5299) or (PP4547) or (PP3148) or PP4399 | -